A KEGG organism pathway
Organism: Arthrobacter sp. MN05-02 (Prokaryotes > Bacteria > Actinomycetota > Arthrobacter)
Derived from the reference map by orthology, which does not show that the pathway is active here.
Only part of this genome's gene assignments is listed here.

Reaction sequence 1 (genes listed for only part of it):
Step 1: L-Glutamate => L-Glutamyl-tRNA(Glu). Reaction R05578.
Step 2: L-Glutamyl-tRNA(Glu) => (S)-4-Amino-5-oxopentanoate. L-Glutamyl-tRNA(Glu) + NADPH + H+ <=> (S)-4-Amino-5-oxopentanoate + tRNA(Glu) + NADP+ (R04109, EC 1.2.1.70). Catalysed by glutamyl-tRNA reductase: hemA (MN0502_22820).
Step 3: (S)-4-Amino-5-oxopentanoate => 5-Aminolevulinate. 5-Aminolevulinate <=> (S)-4-Amino-5-oxopentanoate (R02272, EC 5.4.3.8). Catalysed by glutamate-1-semialdehyde 2,1-aminomutase: hemL (MN0502_22740).
Step 4: 5-Aminolevulinate => Porphobilinogen. 2 5-Aminolevulinate <=> Porphobilinogen + 2 H2O (R00036, EC 4.2.1.24). Catalysed by porphobilinogen synthase: hemB (MN0502_22750).
Step 5: Porphobilinogen => Hydroxymethylbilane. 4 Porphobilinogen + H2O <=> Hydroxymethylbilane + 4 Ammonia (R00084, EC 2.5.1.61). Catalysed by hydroxymethylbilane synthase: hemC1 (MN0502_22770).
Step 6: Hydroxymethylbilane => Uroporphyrinogen III. Reaction R03165.
Step 7: Uroporphyrinogen III => Coproporphyrinogen III. Uroporphyrinogen III <=> Coproporphyrinogen III + 4 CO2 (R03197, EC 4.1.1.37). Catalysed by uroporphyrinogen decarboxylase: hemE (MN0502_22810).
Step 8: Coproporphyrinogen III => Protoporphyrinogen IX. Reaction R03220 or R06895.
Step 9: Protoporphyrinogen IX => Protoporphyrin. Reaction R03222 or R09489 or R12605.
Step 10: Protoporphyrin => Heme. Protoporphyrin + Fe2+ <=> Heme + 2 H+ (R00310, EC 4.98.1.1). Catalysed by protoporphyrin/coproporphyrin ferrochelatase: hemH (MN0502_22780).

Further reactions:
- Coproporphyrin III => Fe-coproporphyrin III. Fe-coproporphyrin III + 2 H+ <=> Coproporphyrin III + Fe2+ (R11329, EC 4.99.1.9). Catalysed by protoporphyrin/coproporphyrin ferrochelatase: hemH.
- Uroporphyrinogen I => Coproporphyrinogen I. Uroporphyrinogen I <=> Coproporphyrinogen I + 4 CO2 (R04972, EC 4.1.1.37). Catalysed by uroporphyrinogen decarboxylase: hemE.
- Bilirubin beta-diglucuronide => D-Urobilinogen. Bilirubin beta-diglucuronide + 2 H2O + 3 Reduced acceptor <=> D-Urobilinogen + 2 D-Glucuronate + 3 Acceptor (R04979, EC 3.2.1.31). Catalysed by beta-glucuronidase: uidA (MN0502_31880).
- Heme => Heme O. Heme + H2O + trans,trans-Farnesyl diphosphate <=> Heme O + Diphosphate (R07411, EC 2.5.1.141). Catalysed by heme o synthase: ctaB (MN0502_16260).

The pathway described above: Porphyrin metabolism - Arthrobacter sp. MN05-02
KEGG pathway artm00860
Class: Metabolism > Metabolism of cofactors and vitamins

Porphyrins are a group of chemical compounds with the backbone ring structure consisting of four linked pyrrole units. Metal complexes of porphyrins, as well as those of corrinoids with the one-carbon shorter ring structure, play important biological roles. They include iron-containing heme, magnesium-containing chlorophyll, nickel-containing coenzyme F430 and cobalt-containing cobamide (such as vitamin B12 coenzyme) as shown in this map.
